Path2Models BMID000000140224: Pyruvate metabolism
Organism: Polynucleobacter necessarius subsp. asymbioticus (strain DSM 18221 / CIP 109841 / QLW-P1DMWA-1)
34 reactions and 36 genes.
The model assigns no subsystems; reactions are grouped by the KEGG pathway of their KEGG reaction, so a group may be only a fragment of its pathway. Arrows are two-way because the pipeline did not curate directions.

reaction | equation | compartment | EC | gene rule | PMID
MNXR341_i: Acetyl-CoA:acetyl-CoA C-acetyltransferase | CoA + acetoacetyl-CoA(4-) <=> 2 acetyl-CoA(4-) | intracellular | 2.3.1.16, 2.3.1.9 | PNUC_RS04825 [Pnuc_0927] or PNUC_RS07850 [Pnuc_1502] | -
MNXR15075_i: acetyl-CoA:enzyme N6-(dihydrolipoyl)lysine S-acetyltransferase | dihydrolipoylprotein + acetyl-CoA(4-) <=> CoA + [Dihydrolipoyllysine-residue acetyltransferase] S-acetyldihydrolipoyllysine | intracellular | 2.3.1.12 | aceF [Pnuc_0735] or aceF [Pnuc_1552] or aceE [Pnuc_0734] or lpdA [Pnuc_0736] or lpdA [Pnuc_0842] or mdeB [Pnuc_1551] | -
MNXR59470_i: R03270 | H(+) + [Dihydrolipoyllysine-residue acetyltransferase] S-acetyldihydrolipoyllysine + Thiamine diphosphate <=> 2-Hydroxyethyl-ThPP + Enzyme N6-(lipoyl)lysine | intracellular | 1.2.4.1 | aceE [Pnuc_0734] or mdeB [Pnuc_1551] or aceF [Pnuc_0735] or lpdA [Pnuc_0736] or lpdA [Pnuc_0842] or aceF [Pnuc_1552] | -
MNXR59103_i: pyruvate:thiamin diphosphate acetaldehydetransferase (decarboxylating) | H(+) + H(+) + pyruvate + Thiamine diphosphate <=> CO(2) + 2-Hydroxyethyl-ThPP | intracellular | 1.2.4.1, 2.2.1.6, 4.1.1.1 | aceE [Pnuc_0734] or mdeB [Pnuc_1551] or ilvN [Pnuc_1062] or PNUC_RS05550 [Pnuc_1063] or aceF [Pnuc_0735] or lpdA [Pnuc_0736] or lpdA [Pnuc_0842] or aceF [Pnuc_1552] | -
MNXR55831_i: GTP:oxaloacetate carboxy-lyase (adding GTP;phosphoenolpyruvate-forming) | H(+) + oxaloacetate + GTP <=> CO(2) + GDP(2-) + phosphoenolpyruvate | intracellular | 4.1.1.32 | PNUC_RS10785 [Pnuc_2083] | -
MNXR57656_i: ITP:oxaloacetate carboxy-lyase (adding ITP; phosphoenolpyruvate-forming) | H(+) + CO(2) + phosphoenolpyruvate + IDP <=> ITP(3-) + oxaloacetate | intracellular | 4.1.1.32, 4.1.1.49 | PNUC_RS10785 [Pnuc_2083] | -
MNXR3464_i: (S)-malate:NAD+ oxidoreductase | H(+) + NADH(2-) + oxaloacetate <=> NAD(+) + (S)-malate | intracellular | 1.1.1.299, 1.1.1.37, 1.1.1.38 | PNUC_RS03945 [Pnuc_0756] | -
MNXR2338_i: (S)-malate hydro-lyase (fumarate-forming) | H2O + fumarate(2-) <=> (S)-malate | intracellular | 4.2.1.2 | PNUC_RS05990 [Pnuc_1139] or PNUC_RS08425 [Pnuc_1618] | -
MNXR3471_i: (S)-Malate:NADP+ oxidoreductase(oxaloacetate-decarboxylating) | CO(2) + pyruvate + NADPH <=> NADP(+) + (S)-malate | intracellular | 1.1.1.38, 1.1.1.39, 1.1.1.40, 4.1.1.3 | PNUC_RS01195 [Pnuc_0224] | -
MNXR59231_i: (S)-Malate:(acceptor) oxidoreductase | H(+) + FAD + (S)-malate <=> H(+) + FADH2 + oxaloacetate | intracellular | 1.1.5.4, 1.1.99.16 | mqo [Pnuc_1616] | -
MNXR6946_i: (S)-Lactate:oxaloacetate oxidoreductase | pyruvate + (S)-malate <=> (S)-lactate + oxaloacetate | intracellular | 1.1.99.7 | PNUC_RS07180 [Pnuc_1371] | -
MNXR3190_i: (S)-Lactate:ferricytochrome-c 2-oxidoreductase | 2 H(+) + pyruvate + 2 ferrocytochrome c <=> (S)-lactate + 2 ferricytochrome c | intracellular | 1.1.2.3 | PNUC_RS07180 [Pnuc_1371] | -
MNXR3215_i: (S)-Lactate:NAD+ oxidoreductase | H(+) + NADH(2-) + pyruvate <=> (S)-lactate + NAD(+) | intracellular | 1.1.1.27 | PNUC_RS07180 [Pnuc_1371] | -
MNXR60456_i: enzyme N6-(dihydrolipoyl)lysine:NAD+ oxidoreductase | H(+) + NADH(2-) + Enzyme N6-(lipoyl)lysine <=> dihydrolipoylprotein + NAD(+) | intracellular | 1.8.1.4 | lpdA [Pnuc_0736] or lpdA [Pnuc_0842] or PNUC_RS04375 [Pnuc_0840] or odhB [Pnuc_0841] or aceE [Pnuc_0734] or aceF [Pnuc_0735] or mdeB [Pnuc_1551] or aceF [Pnuc_1552] | -
MNXR3470_i: (S)-malate:NAD+ oxidoreductase (decarboxylating) | NAD(+) + (S)-malate <=> NADH(2-) + CO(2) + pyruvate | intracellular | 1.1.1.38, 1.1.1.39, 1.1.1.40, 4.1.1.3 | PNUC_RS01195 [Pnuc_0224] | -
MNXR35807_i: pyruvate:ubiquinone oxidoreductase | H2O + pyruvate + Ubiquinone <=> CO(2) + acetate + Ubiquinol | intracellular | 1.2.5.1 | PNUC_RS02880 [Pnuc_0553] | -
MNXR8460_i: Acetyl-CoA:propanoate CoA-transferase | acetate + propionyl-CoA(4-) <=> acetyl-CoA(4-) + propionate | intracellular | 2.8.3.1 | PNUC_RS06645 [Pnuc_1267] | -
MNXR3135_i: acetyl-CoA:3-methyl-2-oxobutanoate C-acetyltransferase (thioester-hydrolysing, carboxymethyl-forming) | H2O + acetyl-CoA(4-) + 3-methyl-2-oxobutanoate <=> H(+) + CoA + (2S)-2-isopropylmalate(2-) | intracellular | 2.3.3.13, 4.1.3.12 | PNUC_RS05525 [Pnuc_1058] | -
MNXR3388_i: acetyl-CoA:glyoxylate C-acetyltransferase (thioester-hydrolysing, carboxymethyl-forming) | H2O + acetyl-CoA(4-) + glyoxylate <=> H(+) + CoA + (S)-malate | intracellular | 2.3.3.9, 4.1.3.2 | PNUC_RS06715 [Pnuc_1280] | -
MNXR3468_i: (S)-malate:NADP+ oxidoreductase | H(+) + oxaloacetate + NADPH <=> NADP(+) + (S)-malate | intracellular | 1.1.1.299, 1.1.1.82 | PNUC_RS03945 [Pnuc_0756] | -
MNXR56276_i: acetyl adenylate:CoA acetyltransferase | H(+) + AMP + acetyl-CoA(4-) <=> CoA + acetyl AMP | intracellular | 6.2.1.1 | acs [Pnuc_1138] | -
MNXR56306_i: ATP:acetate adenylyltransferase | H(+) + acetate + ATP <=> diphosphate(3-) + acetyl AMP | intracellular | 6.2.1.1 | acs [Pnuc_1138] | -
MNXR358_i: Acetyl-CoA:carbon-dioxide ligase (ADP-forming) | H(+) + malonyl-CoA(5-) + ADP + phosphate <=> acetyl-CoA(4-) + ATP + bicarbonate | intracellular | 6.4.1.2 | accC [Pnuc_0209] or accB [Pnuc_0210] or accD [Pnuc_0774] or PNUC_RS04470 [Pnuc_0860] | -
MNXR4175_i: Acetyl-CoA:formate C-acetyltransferase | CoA + pyruvate <=> acetyl-CoA(4-) + formate | intracellular | 1.97.1.4, 2.3.1.54 | aceE [Pnuc_0734] or aceF [Pnuc_0735] or lpdA [Pnuc_0736] or lpdA [Pnuc_0842] or mdeB [Pnuc_1551] or aceF [Pnuc_1552] | -
MNXR56605_i: pyruvate:ferredoxin 2-oxidoreductase (CoA-acetylating) | H(+) + CO(2) + reduced ferredoxin + acetyl-CoA(4-) <=> CoA + oxidized ferredoxin + pyruvate | intracellular | 1.2.7.-, 1.2.7.1 | aceE [Pnuc_0734] or aceF [Pnuc_0735] or lpdA [Pnuc_0736] or lpdA [Pnuc_0842] or mdeB [Pnuc_1551] or aceF [Pnuc_1552] | -
MNXR4545_i: ATP:pyruvate 2-O-phosphotransferase | pyruvate + ATP <=> H(+) + ADP + phosphoenolpyruvate | intracellular | 2.7.1.40 | pyk [Pnuc_1816] or ndk [Pnuc_1293] or ppsA [Pnuc_1433] | -
MNXR4414_i: ATP:pyruvate,water phosphotransferase | H2O + pyruvate + ATP <=> 2 H(+) + AMP + phosphoenolpyruvate + phosphate | intracellular | 2.7.9.2 | ppsA [Pnuc_1433] or pyk [Pnuc_1816] | -
MNXR15015_i: NTP:pyruvate O2-phosphotransferase | pyruvate + ribonucleoside triphosphate <=> ribonucleoside diphosphate + phosphoenolpyruvate | intracellular | 2.7.1.40 | pyk [Pnuc_1816] or ppsA [Pnuc_1433] | -
MNXR4383_i: ATP:oxaloacetate carboxy-lyase (transphosphorylating;phosphoenolpyruvate-forming) | CO(2) + ADP + phosphoenolpyruvate <=> ATP + oxaloacetate | intracellular | 4.1.1.49 | PNUC_RS10785 [Pnuc_2083] | -
MNXR4381_i: phosphate:oxaloacetate carboxy-lyase (adding phosphate;phosphoenolpyruvate-forming) | H(+) + oxaloacetate + phosphate <=> CO(2) + H2O + phosphoenolpyruvate | intracellular | 4.1.1.31 | PNUC_RS10785 [Pnuc_2083] | -
MNXR9724_i: Acetate:CoA ligase (ADP-forming) | CoA + acetate + ATP <=> acetyl-CoA(4-) + ADP + phosphate | intracellular | 6.2.1.13 | acs [Pnuc_1138] | -
MNXR3231_i: (R)-S-Lactoylglutathione methylglyoxal-lyase (isomerizing) | methylglyoxal + glutathione <=> (R)-S-lactoylglutathionate(1-) | intracellular | 4.4.1.5 | gloA [Pnuc_0823] or PNUC_RS04760 [Pnuc_0914] | -
MNXR2772_i: (R)-S-Lactoylglutathione hydrolase | H(+) + (R)-lactate + glutathione <=> (R)-S-lactoylglutathionate(1-) + H2O | intracellular | 3.1.2.6 | gloB [Pnuc_1022] | -
MNXR35686_i: Succinate:ubiquinone oxidoreductase | succinate(2-) + Ubiquinone <=> Ubiquinol + fumarate(2-) | intracellular | 1.3.5.1 | sdhC [Pnuc_0758] or sdhD [Pnuc_0759] or sdhA [Pnuc_0760] or PNUC_RS03970 [Pnuc_0761] | -

Genes: aceE, mdeB, ilvN, PNUC_RS05550, aceF, lpdA, pyk, ndk, ppsA, PNUC_RS04375, odhB, PNUC_RS10785, PNUC_RS05990, PNUC_RS08425, PNUC_RS03945, PNUC_RS04825, PNUC_RS07850, PNUC_RS05525, gloA, PNUC_RS04760, gloB, PNUC_RS01195, mqo, PNUC_RS06715, PNUC_RS07180, PNUC_RS02880, acs, PNUC_RS06645, accC, accB, accD, PNUC_RS04470, sdhC, sdhD, sdhA, PNUC_RS03970